Model Exported from COBRA Toolbox (jensenlab/BacterAI): Reactions with no subsystem
Organism: an organism or community that the file does not name
46 reactions and 46 genes.

reaction | equation | compartment | EC | gene rule | PMID
R11074 | H+ + L-Malate | (S)-Malate => CO2 + L-Lactate | cytosol | 4.1.1.101 | SMU_137 | -
R04238 | H2O + L-Asparaginyl-tRNA(Asn) => H+ + L-Asparagine + tRNA(Asn) | cytosol | 3.1.1.29 | SMU_07 | -
bio00001 | 33.129 H2O + 28.329 ATP + 0.0002 NAD + 0.0002 NADP + 0.0002 CoA + 1e-05 FAD + 1e-05 Pyridoxal phosphate + 1e-05 S-Adenosyl-L-methionine + 0.155 L-Glutamate + 0.758 UDP-glucose + 0.152 Glycine + 0.181 L-Alanine + 0.293 UDP-N-acetylglucosamine + 4.918 GTP + 0.18 L-Lysine + 0.137 L-Aspartate + 0.129 UDP-galactose + 1e-05 FMN + 0.095 L-Arginine + 0.047 CTP + 0.099 L-Glutamine + 0.153 L-Serine + 1e-05 Thiamine diphosphate + 0.051 L-Methionine + 0.087 UTP + 0.021 L-Tryptophan + 0.116 L-Phenylalanine + 0.094 L-Tyrosine + 0.014 L-Cysteine + 1e-05 Tetrahydrofolate + 0.246 L-Leucine + 0.019 dATP + 0.158 D-Alanine + 0.048 L-Histidine + 0.077 L-Proline + 0.118 L-Asparagine + 0.16 L-Valine + 0.136 L-Threonine + 0.0002 Chorismate + 0.011 dGTP + 1e-05 Mg + 0.00079 Phosphatidylglycerol + 0.188 L-Isoleucine + 0.011 dCTP + 0.019 TTP + 1e-05 Pyridoxine phosphate + 1e-05 Pyridoxamine phosphate + 0.009 dTDPglucose + 0.017 UDP-N-acetyl-D-mannosamine + 0.008 N-Formylmethionyl-tRNA + 0.172 dTDP-rhamnose + 1e-05 Tetrahydropteroyltri-L-glutamate + 0.0002 Bactoprenyl diphosphate + 0.146 Lys-type peptidoglycan + 1.8e-05 Cardiolipin + 0.00013 Glycerophosphoglycoglycerolipid => 28.242 ADP + 33.1 Phosphate + 0.3401 PPi + 4.86 GDP + 33.1 H+ | cytosol | - | - | -
ATP:D-fructose 6-phosphotransferase | ATP + D-Fructose => ADP + H+ + D-fructose-6-phosphate | cytosol | 2.7.1.4 | SMU_1840 | -
D-Mannose-6-phosphate ketol-isomerase | D-mannose-6-phosphate <=> D-fructose-6-phosphate | cytosol | 5.3.1.8 | SMU_1839 | -
D-Mannitol-1-phosphate:NAD+ 5-oxidoreductase | NAD + D-mannitol-1-phosphate <=> NADH + H+ + D-fructose-6-phosphate | cytosol | 1.1.1.17 | SMU_1182 | -
D-Glucose-6-phosphate ketol-isomerase | D-fructose-6-phosphate <=> D-glucose-6-phosphate | cytosol | 5.3.1.9 | SMU_307 | -
6-Phospho-beta-D-glucosyl-(1,4)-D-gluxose glucohydrolase | H2O + cellobiose 6-phoshate => D-Glucose + D-glucose-6-phosphate | cytosol | 3.2.1.86 | SMU_1102 or SMU_1601 or SMU_985 | -
L-Histidinol:NAD+ oxidoreductase | H2O + 2 NAD + L-Histidinol <=> 2 NADH + 3 H+ + L-Histidine | cytosol | 1.1.1.23 | SMU_1270 | -
3-isopropylmalate dehydratase | 2-Isopropylmalate <=> 3-Isopropylmalate | cytosol | 4.2.1.33 | SMU_1381 and SMU_1382 | -
udcpp hydrolysis | H2O + Undecaprenylphosphate => Phosphate + Undecaprenol | cytosol | - | - | -
R11309 | H2O + Dextran(n=3) => D-Glucose + Dextran(n=2) | cytosol | 3.2.1.70, 3.2.1.11 | SMU_883 or SMU_2042 | -
R11262 | H2O + Maltodextrin => 2 Maltose | cytosol | 3.2.1.1 | SMU_1590 | -
CTP:pyruvate O2-phosphotransferase | Phosphoenolpyruvate + H+ + CDP => Pyruvate + CTP | cytosol | 2.7.1.40 | SMU_1190 | -
R11636 | Formate + CTP + H+ => H2O + CO2 + dCTP | cytosol | 1.1.98.6 | SMU_2074 | -
UTP:pyruvate O2-phosphotransferase | UDP + Phosphoenolpyruvate + H+ => Pyruvate + UTP | cytosol | 2.7.1.40 | SMU_1190 | -
R11635 | Formate + UTP + H+ => H2O + CO2 + dUTP | cytosol | 1.1.98.6 | SMU_2074 | -
R11633 | GTP + Formate + H+ => H2O + CO2 + dGTP | cytosol | 1.1.98.6 | SMU_2074 | -
R11634 | ATP + Formate + H+ => H2O + CO2 + dATP | cytosol | 1.1.98.6 | SMU_2074 | -
Phosphoenolpyruvate:protein-L-histidine N-pros-phosphotransferase | Phosphoenolpyruvate + Protein histidine => Pyruvate + Protein N-pros-phosphohistidine | cytosol | 2.7.3.9 | SMU_675 and SMU_674 and SMU_754 | -
PG(lys type) | Undecaprenyl-diphospho-N-acetylmuramoyl-(N-acetylglucosamine)-L-alanyl-gamma-D-glutamyl-L-lysyl-(L-alanyl-L-alanyl)-D-alanyl-D-alanine => Bactoprenyl diphosphate + Lys-type peptidoglycan | cytosol | - | (SMU_1949 or SMU_1991 or SMU_467) and (SMU_253 or SMU_75) and (SMU_455 or SMU_597) | -
Carbamoyl-phosphate:putrescine carbamoyltransferase | Phosphate + H+ + N-Carbamoylputrescine <=> Putrescine + Carbamoylphosphate | cytosol | 2.1.3.6 | SMU_262 | -
Adenosine 3',5'-bisphosphate 3'(2')-phosphohydrolase | H2O + Adenosine 3-5-bisphosphate => Phosphate + AMP | cytosol | 3.1.3.7 | SMU_1297 | -
Citrate oxaloacetate-lyase ((pro-3S)-CH2COO- -->acetate) | Citrate => Acetate + Oxaloacetate | cytosol | - | SMU_1021 and SMU_1020 | -
Ferredoxin:NADP+ oxidoreductase | NADPH + Oxidized ferredoxin => NADP + H+ + Reduced ferredoxin | cytosol | 1.18.1.2 | SMU_869 | -
NADH:oxygen oxidoreductase | NADH + Oxygen + H+ => NAD + Hydrogen peroxide | cytosol | 1.6.3.3 | SMU_765 | -
rxn13771 | 2 NADH + Oxygen + 2 H+ => 2 H2O + 2 NAD | cytosol | 1.6.3.4 | SMU_1117 | -
FA acyl-ACP | 0.075 Stearoyl-[acyl-carrier protein] + 0.184 Myristoyl-ACP + 0.064 (2E)-Hexadecenoyl-[acp] + 0.535 hexadecanoyl-acp + 0.143 (2E)-Octadecenoyl-[acp] => Acyl-ACP | cytosol | - | - | -
R12240 | Phosphate + H+ + Acyl-ACP <=> Acyl-carrier protein + Acyl phosphate | cytosol | 2.3.1.274 | SMU_26 | -
R12241 | Glycerol-3-phosphate + Acyl phosphate => Phosphate + H+ + 1-Acyl-sn-glycerol 3-phosphate | cytosol | 2.3.1.275 | SMU_1211 | -
acyl-ACP:1-acyl-sn-glycerol-3-phosphate 2-O-acyltransferase | H+ + Acyl-ACP + 1-Acyl-sn-glycerol 3-phosphate => Acyl-carrier protein + 1,2-diacyl-sn-glycerol 3-phosphate | cytosol | 2.3.1.51 | SMU_624 | -
ACP_sink | apo-ACP <=> | cytosol | - | SMU_1743 or SMU_27 | -
fdxox_sink | Oxidized ferredoxin <=> | cytosol | - | SMU_694c | -
trdrd_sink | Reduced thioredoxin <=> | cytosol | - | SMU_1169c or SMU_1869 or SMU_1971c | -
ac_media_exch | <=> Acetate + Sodium (Na+) | extracellular space | - | - | -
NaBic_media_exch | <=> H2CO3 + Sodium (Na+) | extracellular space | - | - | -
NaPi_media_exch | <=> Phosphate + Sodium (Na+) | extracellular space | - | - | -
pydx_pydam_media_exch | <=> Pyridoxal + Pyridoxine + Pyridoxamine | extracellular space | - | - | -
FeNO3_media_exch | <=> Nitrate + Fe2+ | extracellular space | - | - | -
MgSO4_media_exch | <=> Sulfate + Mg | extracellular space | - | - | -
MnSO4_media_exch | <=> Mn2+ + Sulfate | extracellular space | - | - | -
CaCl2_media_exch | <=> Calcium + Chloride | extracellular space | - | - | -
KPi_media_exch | <=> Phosphate + Potassium | extracellular space | - | - | -
UDP-glucose:1,2-diacyl-3-O-(alpha-D-glucopyranosyl)-sn-glycerol | UDP-glucose + 1,2-Diacyl-3-O-(alpha-D-glucopyranosyl)-sn-glycerol => UDP + alpha-Kojibiosyldiacylglycerol | cytosol | 2.4.1.208 | SMU_1589c | -
R10849 | Phosphatidylglycerol + alpha-Kojibiosyldiacylglycerol <=> 1,2-Diacyl-sn-glycerol + Glycerophosphoglycoglycerolipid | cytosol | 2.7.8.20 | SMU_775c | -
R10850 | UDP-glucose + 1,2-Diacyl-sn-glycerol => UDP + 1,2-Diacyl-3-O-(alpha-D-glucopyranosyl)-sn-glycerol | cytosol | 2.4.1.337 | SMU_1588c | -

Genes: SMU_137, SMU_07, SMU_1840, SMU_1839, SMU_1102, SMU_1601, SMU_985, SMU_1270, SMU_1381, SMU_1382, SMU_883, SMU_2042, SMU_1589c, SMU_1182, SMU_307, SMU_1590, SMU_26, SMU_1211, SMU_624, SMU_1588c, SMU_775c, SMU_1190, SMU_2074, SMU_675, SMU_674, SMU_754, SMU_1949, SMU_1991, SMU_467, SMU_253, SMU_75, SMU_455, SMU_597, SMU_262, SMU_1297, SMU_1021, SMU_1020, SMU_869, SMU_765, SMU_1117, SMU_1743, SMU_27, SMU_694c, SMU_1169c, SMU_1869, SMU_1971c